Cardiolipin Biosynthesis CL(12:0/i-13:0/a-15:0/a-21:0) (SMP0193316)

Organism: Homo sapiens
Category: Metabolite Pathway / Metabolic

Summary:
Cardiolipin (CL) is an important component of the inner mitochondrial membrane where it constitutes about 20% of the total lipid composition. It is essential for the optimal function of numerous enzymes that are involved in mitochondrial energy metabolism (Wikipedia). Cardiolipin biosynthesis occurs mainly in the mitochondria, but there also exists an alternative synthesis route for CDP-diacylglycerol that takes place in the endoplasmic reticulum. This second route may supplement this pathway. All membrane-localized enzymes are coloured dark green in the image. First, dihydroxyacetone phosphate (or glycerone phosphate) from glycolysis is used by the cytosolic enzyme glycerol-3-phosphate dehydrogenase [NAD(+)] to synthesize sn-glycerol 3-phosphate. Second, the mitochondrial outer membrane enzyme glycerol-3-phosphate acyltransferase esterifies an acyl-group to the sn-1 position of sn-glycerol 3-phosphate to form 1-acyl-sn-glycerol 3-phosphate (lysophosphatidic acid or LPA). Third, the enzyme 1-acyl-sn-glycerol-3-phosphate acyltransferase converts LPA into phosphatidic acid (PA or 1,2-diacyl-sn-glycerol 3-phosphate) by esterifying an acyl-group to the sn-2 position of the glycerol backbone. PA is then transferred to the inner mitochondrial membrane to continue cardiolipin synthesis. Fourth, magnesium-dependent phosphatidate cytidylyltransferase catalyzes the conversion of PA into CDP-diacylglycerol. Fifth, CDP-diacylglycerol--glycerol-3-phosphate 3-phosphatidyltransferase synthesizes phosphatidylglycerophosphate (PGP). Sixth, phosphatidylglycerophosphatase and protein-tyrosine phosphatase dephosphorylates PGP to form phosphatidylglycerol (PG). Last, cardiolipin synthase catalyzes the synthesis of cardiolipin by transferring a phosphatidyl group from a second CDP-diacylglycerol to PG. It requires a divalent metal cation cofactor.

Reactions among these elements:
1. Dihydroxyacetone phosphate + NADH => Glycerol 3-phosphate + NAD; enzyme: Glycerol-3-phosphate dehydrogenase [NAD(+)], cytoplasmic (GPD1)
2. Lauroyl-CoA + Glycerol 3-phosphate => Coenzyme A + LysoPA(12:0/0:0); enzyme: Glycerol-3-phosphate acyltransferase (GPAM), glycerol-3-phosphate acyltransferase

Proteins:
Glycerol-3-phosphate dehydrogenase [NAD(+)], cytoplasmic (GPD1, P21695); 1-Acyl-sn-glycerol-3-phosphate acyltransferase epsilon (AGPAT5, Q9NUQ2); Phosphatidate cytidylyltransferase 2 (CDS2, O95674); CDP-diacylglycerol--glycerol-3-phosphate 3-phosphatidyltransferase, mitochondrial (PGS1, Q32NB8); Phosphatidylglycerophosphatase and protein-tyrosine phosphatase 1 (PTPMT1, Q8WUK0); Cardiolipin synthase (CRLS1, Q9UJA2); Glycerol-3-phosphate acyltransferase

Genes in the diagram:
GPAM

Metabolites:
CDP-DG(a-15:0/a-21:0); Coenzyme A; Cytidine monophosphate; Cytidine triphosphate; Dihydroxyacetone phosphate; Glycerol 3-phosphate; Hydrogen Ion; Isotridecanoyl-CoA; Lauroyl-CoA; LysoPA(12:0/0:0); NAD; NADH; PG(16:0/16:0); Phosphate; Pyrophosphate; Water

References:
PMID 16678169, PMID 21173190, PMID 22409430, PMID 18238778, PMID 24549054, PMID 7772607, PMID 14702039, PMID 17974005